One subsystem of blankName (JBiaggi/GECKO), a genome-scale metabolic model of Yarrowia lipolytica CLIB122: 28 reactions and 15 genes.

1. NAD kinase
   NAD + ATP + 0.033224 prot_Q6C4T0 => H+_p+1 + ADP + NADP(+)  (cytoplasm)
   Genes: YALI0E23991g

2. NAPRtase
   H+_p+1 + PRPP + nicotinate + 48.3077 prot_Q6CG74 => diphosphate + nicotinate D-ribonucleotide  (cytoplasm)
   Genes: YALI0B00220g

3. nicotinate-nucleotide adenylyltransferase
   H+_p+1 + ATP + nicotinate D-ribonucleotide + 0.274608 prot_Q6C4M1 => diphosphate + deamido-NAD(+)  (cytoplasm)
   Genes: YALI0E25652g

4. NAD synthase
   L-glutamine + ATP + H2O + deamido-NAD(+) + 3.43316 prot_Q6CGE0 => H+_p+1 + NAD + diphosphate + L-glutamate + AMP  (cytoplasm)
   Genes: YALI0A20108g

5. nicotinamide-nucleotide adenylyltransferase
   H+_p+1 + ATP + NMN + 0.274608 prot_Q6C4M1 => NAD + diphosphate  (cytoplasm)
   Genes: YALI0E25652g

6. nicotinate-nucleotide diphosphorylase (carboxylating)
   2 H+_p+1 + PRPP + quinolinate + 110.641 prot_Q6C6R1 => diphosphate + CO2 + nicotinate D-ribonucleotide  (cytoplasm)
   Genes: YALI0E07073g

7. nucleotidase (nicotinate D-ribonucleotide)
   H2O + nicotinate D-ribonucleotide + 1.65419 prot_Q6CHJ3 => nicotinate D-ribonucleoside + phosphate  (cytoplasm)
   Genes: YALI0A08217g

8. purine-nucleoside phosphorylase (nicotinate)
   nicotinate D-ribonucleoside + phosphate + 0.834667 prot_standard => H+_p+1 + nicotinate + alpha-D-ribose 1-phosphate  (cytoplasm)

9. purine-nucleoside phosphorylase (nicotinate) (reversible)
   H+_p+1 + nicotinate + alpha-D-ribose 1-phosphate + 0.834667 prot_standard => nicotinate D-ribonucleoside + phosphate  (cytoplasm)

10. nicotinate riboside kinase
   ATP + nicotinate D-ribonucleoside + 0.0136684 prot_Q6CHJ3 => H+_p+1 + ADP + nicotinate D-ribonucleotide  (cytoplasm)
   Genes: YALI0A08217g

11. nucleotidase (nicotinate D-ribonucleotide)
   H2O + nicotinate D-ribonucleotide + 0.824712 prot_Q6CBD2 => nicotinate D-ribonucleoside + phosphate  (cytoplasm)
   Genes: YALI0C19866g

12. nicotinate riboside kinase
   ATP + nicotinate D-ribonucleoside + 0.0138236 prot_Q6CBD2 => H+_p+1 + ADP + nicotinate D-ribonucleotide  (cytoplasm)
   Genes: YALI0C19866g

13. NAD kinase
   NAD + ATP + 0.0515372 prot_Q6C4C6 => H+_p+1 + ADP + NADP(+)  (cytoplasm)
   Genes: YALI0E27874g

14. NAD kinase
   NAD [mitochondrion] + ATP [mitochondrion] + 0.033224 prot_Q6C4T0 [cytoplasm] => NADP(+) [mitochondrion] + ADP [mitochondrion] + H+_p+1 [mitochondrion]
   Genes: YALI0E23991g

15. NAPRtase
   H+_p+1 [mitochondrion] + nicotinate [mitochondrion] + PRPP [mitochondrion] + 48.3077 prot_Q6CG74 [cytoplasm] => diphosphate [mitochondrion] + nicotinic acid D-ribonucleotide [mitochondrion]
   Genes: YALI0B00220g

16. nicotinate-nucleotide diphosphorylase (carboxylating)
   2 H+_p+1 [mitochondrion] + PRPP [mitochondrion] + quinolinate [mitochondrion] + 110.641 prot_Q6C6R1 [cytoplasm] => diphosphate [mitochondrion] + CO2 [mitochondrion] + nicotinic acid D-ribonucleotide [mitochondrion]
   Genes: YALI0E07073g

17. NAD kinase
   NAD [mitochondrion] + ATP [mitochondrion] + 0.0515372 prot_Q6C4C6 [cytoplasm] => NADP(+) [mitochondrion] + ADP [mitochondrion] + H+_p+1 [mitochondrion]
   Genes: YALI0E27874g

18. NAD kinase
   NAD [mitochondrion] + ATP [mitochondrion] + 14.4011 prot_Q6C5H7 [cytoplasm] => NADP(+) [mitochondrion] + ADP [mitochondrion] + H+_p+1 [mitochondrion]
   Genes: YALI0E17963g

19. NADH kinase
   NADH + ATP + 0.033224 prot_Q6C4T0 => H+_p+1 + ADP + NADPH  (cytoplasm)
   Genes: YALI0E23991g

20. NADH kinase
   NADH + ATP + 0.0515372 prot_Q6C4C6 => H+_p+1 + ADP + NADPH  (cytoplasm)
   Genes: YALI0E27874g

21. NADH kinase mitochondrial
   NADH [mitochondrion] + ATP [mitochondrion] + 0.033224 prot_Q6C4T0 [cytoplasm] => NADPH [mitochondrion] + ADP [mitochondrion] + H+_p+1 [mitochondrion]
   Genes: YALI0E23991g

22. NADH kinase mitochondrial
   NADH [mitochondrion] + ATP [mitochondrion] + 0.0515372 prot_Q6C4C6 [cytoplasm] => NADPH [mitochondrion] + ADP [mitochondrion] + H+_p+1 [mitochondrion]
   Genes: YALI0E27874g

23. NADH kinase mitochondrial
   NADH [mitochondrion] + ATP [mitochondrion] + 0.751363 prot_Q6C5H7 [cytoplasm] => NADPH [mitochondrion] + ADP [mitochondrion] + H+_p+1 [mitochondrion]
   Genes: YALI0E17963g

24. nicotinamidase
   H2O + nicotinamide + 1.62288 prot_Q6CG92 => ammonium + nicotinate  (cytoplasm)
   Genes: YALI0A21153g

25. nicotinamide N-methyltransferase
   S-adenosyl-L-methionine + nicotinamide + 12.4884 prot_Q6CHE9 => S-adenosyl-L-homocysteine + 1-methylnicotinamide  (cytoplasm)
   Genes: YALI0A09636g

26. purine-nucleoside phosphorylase
   phosphate + nicotinamide ribose + 0.0779856 prot_Q6BZX6 + 0.0876981 prot_Q6C307 + 0.0839544 prot_Q6CES3 => H+_p+1 + nicotinamide + alpha-D-ribose 1-phosphate  (cytoplasm)
   Genes: YALI0F03597g and YALI0F30129g and YALI0B13420g

27. ribosylnicotinamide kinase
   ATP + nicotinamide ribose + 3.63731 prot_Q6CEL5 => H+_p+1 + ADP + NMN  (cytoplasm)
   Genes: YALI0B14729g

28. nucleotidase (NMN)
   H2O + NMN + 1.59111 prot_Q6BZX6 => phosphate + nicotinamide ribose  (cytoplasm)
   Genes: YALI0F30129g

Subsystem: Nicotinate and nicotinamide metabolism